# Carbon fixation in photosynthetic organisms - Bacillus anthracis A0248
KEGG pathway bai00710
Organism: Bacillus anthracis A0248 (Prokaryotes > Bacteria > Bacilli > Bacillus)
The steps and any description are KEGG's general ones. This genome's genes are matched to them by orthology.
Class: Metabolism > Energy metabolism

## Reductive pentose phosphate cycle (Calvin cycle) (module M00165, partly present)
1. CO2 + D-Ribulose 1,5-bisphosphate => 3-Phospho-D-glycerate. Reaction R00024. No gene is listed for this step.
2. 3-Phospho-D-glycerate => 3-Phospho-D-glyceroyl phosphate. ATP + 3-Phospho-D-glycerate <=> ADP + 3-Phospho-D-glyceroyl phosphate (R01512, EC 2.7.2.3). Catalysed by phosphoglycerate kinase: pgk (BAA_5397).
3. 3-Phospho-D-glyceroyl phosphate => D-Glyceraldehyde 3-phosphate. D-Glyceraldehyde 3-phosphate + Orthophosphate + NAD+ <=> 3-Phospho-D-glyceroyl phosphate + NADH + H+ (R01061, EC 1.2.1.12, 1.2.1.59). Catalysed by glyceraldehyde 3-phosphate dehydrogenase (phosphorylating): gap2 (BAA_5398); glyceraldehyde-3-phosphate dehydrogenase (NAD(P)+) (phosphorylating): gap1 (BAA_4838). Alternatively: D-Glyceraldehyde 3-phosphate + Orthophosphate + NADP+ <=> 3-Phospho-D-glyceroyl phosphate + NADPH + H+ (R01063, EC 1.2.1.59). Catalysed by glyceraldehyde-3-phosphate dehydrogenase (NAD(P)+) (phosphorylating): gap1.
4. D-Glyceraldehyde 3-phosphate <=> Glycerone phosphate (R01015, EC 5.3.1.1). Catalysed by triosephosphate isomerase (TIM): tpi (BAA_5396).
5. D-Glyceraldehyde 3-phosphate + Glycerone phosphate => D-Fructose 1,6-bisphosphate. D-Fructose 1,6-bisphosphate <=> Glycerone phosphate + D-Glyceraldehyde 3-phosphate (R01068, EC 4.1.2.13). Catalysed by fructose-bisphosphate aldolase, class II: fba1 (BAA_2574), fba2 (BAA_5605).
6. D-Fructose 1,6-bisphosphate => D-Fructose 6-phosphate. D-Fructose 1,6-bisphosphate + H2O <=> D-Fructose 6-phosphate + Orthophosphate (R00762, EC 3.1.3.11). Catalysed by fructose-1,6-bisphosphatase II: fbp1 (BAA_5231), fbp2 (BAA_5603).
7. D-Fructose 6-phosphate + D-Glyceraldehyde 3-phosphate <=> D-Erythrose 4-phosphate + D-Xylulose 5-phosphate (R01067, EC 2.2.1.1). Catalysed by transketolase: tkt1 (BAA_3466), tkt2 (BAA_3769).
8. D-Erythrose 4-phosphate + Glycerone phosphate => Sedoheptulose 1,7-bisphosphate. Sedoheptulose 1,7-bisphosphate <=> Glycerone phosphate + D-Erythrose 4-phosphate (R01829, EC 4.1.2.13). Catalysed by fructose-bisphosphate aldolase, class II: fba1, fba2.
9. From the product of step 7: D-Erythrose 4-phosphate + D-Fructose 6-phosphate => Sedoheptulose 7-phosphate + D-Glyceraldehyde 3-phosphate. Sedoheptulose 7-phosphate + D-Glyceraldehyde 3-phosphate <=> D-Erythrose 4-phosphate + D-Fructose 6-phosphate (R08575, EC 2.2.1.2). Catalysed by transaldolase: BAA_0754, BAA_3464.
10. From the product of step 8: Sedoheptulose 1,7-bisphosphate => Sedoheptulose 7-phosphate. Reaction R01845. No gene is listed for this step.
11. Sedoheptulose 7-phosphate + D-Glyceraldehyde 3-phosphate <=> D-Ribose 5-phosphate + D-Xylulose 5-phosphate (R01641, EC 2.2.1.1). Catalysed by transketolase: tkt1, tkt2.
12. D-Ribose 5-phosphate <=> D-Ribulose 5-phosphate (R01056, EC 5.3.1.6). Catalysed by ribose 5-phosphate isomerase A: rpiA (BAA_2854); ribose 5-phosphate isomerase B: BAA_5588.
13. From the product of step 11: D-Xylulose 5-phosphate => D-Ribulose 5-phosphate. D-Ribulose 5-phosphate <=> D-Xylulose 5-phosphate (R01529, EC 5.1.3.1). Catalysed by ribulose-phosphate 3-epimerase: rpe (BAA_4022).
14. D-Ribulose 5-phosphate => D-Ribulose 1,5-bisphosphate. Reaction R01523. No gene is listed for this step.

## Further reactions
Oxaloacetate => (S)-Malate. (S)-Malate + NAD+ <=> Oxaloacetate + NADH + H+ (R00342, EC 1.1.1.37). Catalysed by malate dehydrogenase: mdh (BAA_4848).
Oxaloacetate => Phosphoenolpyruvate. ATP + Oxaloacetate <=> ADP + Phosphoenolpyruvate + CO2 (R00341, EC 4.1.1.49). Catalysed by phosphoenolpyruvate carboxykinase (ATP): pckA (BAA_5034).
